One subsystem of iLca334_548 (Fxe/biomodels), a genome-scale metabolic model of an organism or community that the file does not name: 7 reactions and 6 genes.

- 2 Cytochrome c3+ + L-Lactate <-> Pyruvate + 2 H+ + 2 Cytochrome c2+ in the cytoplasm. (S)-Lactate:ferricytochrome-c 2-oxidoreductase (EC 1.1.2.3), encoded by (peg2474) or (peg624) or (peg1268) or (peg2533).
- 2 Cytochrome c3+ + D-Lactate <-> Pyruvate + 2 H+ + 2 Cytochrome c2+ in the cytoplasm. (R)-Lactate:ferricytochrome-c 2-oxidoreductase (EC 1.1.2.4), encoded by (peg2102) or (peg156).
- NAD + L-Lactate <-> NADH + Pyruvate + H+ in the cytoplasm. (S)-Lactate:NAD+ oxidoreductase (EC 1.1.1.27), encoded by (peg2474) or (peg624) or (peg1268) or (peg2533).
- NAD + D-Lactate <-> NADH + Pyruvate + H+ in the cytoplasm. (R)-Lactate:NAD+ oxidoreductase (EC 1.1.1.28), encoded by (peg2102) or (peg156).
- D-Lactate + Ubiquinone-8 <-> Pyruvate + Ubiquinol-8 in the cytoplasm. D-lactate dehydrogenase (EC 1.1.-.-, 1.1.2.4, 1.1.5.-), encoded by (peg2102) or (peg156).
- L-Lactate + Ubiquinone-8 <-> Pyruvate + Ubiquinol-8 in the cytoplasm. L-Lactate dehydrogenase (ubiquinone) (EC 1.1.2.3), encoded by (peg2474) or (peg624) or (peg1268) or (peg2533).
- L-Lactate + Menaquinone 8 -> Pyruvate + Menaquinol 8 in the cytoplasm. L-Lactate dehydrogenase (menaquinone) (EC 1.1.2.3), encoded by (peg2474) or (peg624) or (peg1268) or (peg2533).

Genes: peg2474, peg624, peg1268, peg2533, peg2102, peg156

Subsystem: Fermentations: Lactate | Lactate utilization | Respiratory dehydrogenases 1 | Fermentations: Mixed acid